One subsystem of Model Exported from COBRA Toolbox (hongzhonglu/yeast_GEM_multi_omics_analysis), a genome-scale metabolic model of Saccharomyces cerevisiae S288C: 4 reactions and 1 gene.

- 4-hydroxybenzoyl-CoA + H2O -> 4-hydroxybenzoate + coenzyme A + H+ in the cytoplasm. 4-hydroxybenzoate formation, no gene assigned.
- geranylgeranyl diphosphate + isopentenyl diphosphate -> diphosphate + pentaprenyl diphosphate in the cytoplasm. geranylgeranyltranstransferase, no gene assigned.
- chorismate -> 4-hydroxybenzoate + pyruvate in the cytoplasm. chorismate pyruvate lyase, no gene assigned.
- H+ + NADPH + 2 quinone <-> NADP(+) + 2 1,4-benzosemiquinone in the cytoplasm. NADPH2:quinone oxidoreductase, encoded by ZTA1 [YBR046C]. added after new annotation (PR #142)

Subsystem: Ubiquinone and other terpenoid-quinone biosynthesis